Microbial metabolism in diverse environments - Pseudocitrobacter corydidari (part 3 of 3)
KEGG pathway psgc01120
Organism: Pseudocitrobacter corydidari (Prokaryotes > Bacteria > Enterobacteria > Pseudocitrobacter)
Genes are placed on KEGG's reference pathway by orthology. The organism may not use every step.

## Further reactions
Carbamoyl phosphate <=> Ammonia + CO2. ATP + Ammonia + HCO3- <=> ADP + Carbamoyl phosphate + H2O (R00150, EC 2.7.2.2). Catalysed by carbamate kinase: arcC1 (G163CM_30350), arcC2_1 (G163CM_32250), arcC2_2 (G163CM_44090).
D-Glucose 1-phosphate <=> UDP-glucose. UTP + D-Glucose 1-phosphate <=> Diphosphate + UDP-glucose (R00289, EC 2.7.7.9). Catalysed by UTP--glucose-1-phosphate uridylyltransferase: galF (G163CM_05780), galU (G163CM_09430).
UDP-glucose <=> UDP-glucuronate. UDP-glucose + H2O + 2 NAD+ <=> UDP-glucuronate + 2 NADH + 2 H+ (R00286, EC 1.1.1.22). Catalysed by UDPglucose 6-dehydrogenase: ugd (G163CM_05860).
O-Phospho-L-serine <=> L-Serine. O-Phospho-L-serine + H2O <=> L-Serine + Orthophosphate (R00582, EC 3.1.3.3). Catalysed by phosphoserine phosphatase: serB (G163CM_29310).
(R)-Lactate <=> Pyruvate. (R)-Lactate + NAD+ <=> Pyruvate + NADH + H+ (R00704, EC 1.1.1.28). Catalysed by D-lactate dehydrogenase (quinone): dld (G163CM_04810); D-lactate dehydrogenase: ldhA (G163CM_14000).
Ethanol <=> Acetaldehyde. Ethanol + NADP+ <=> Acetaldehyde + NADPH + H+ (R00746, EC 1.1.1.2). Catalysed by alcohol/geraniol dehydrogenase (NADP+): ahr (G163CM_30200); alcohol dehydrogenase (NADP+): adhC2 (G163CM_11770).
Ethanol <=> Acetaldehyde. Ethanol + NAD+ <=> Acetaldehyde + NADH + H+ (R00754, EC 1.1.1.1). Catalysed by S-(hydroxymethyl)glutathione dehydrogenase / alcohol dehydrogenase: frmA; acetaldehyde dehydrogenase / alcohol dehydrogenase: adhE; alcohol dehydrogenase, propanol-preferring: adhP (G163CM_11740); alcohol dehydrogenase: adhB_1 (G163CM_36430), adhB_2 (G163CM_37400).
D-Fructose 1-phosphate <=> Glycerone phosphate. D-Fructose 1-phosphate <=> Glycerone phosphate + D-Glyceraldehyde (R02568, EC 4.1.2.13). Catalysed by fructose-bisphosphate aldolase, class II: fbaA; fructose-bisphosphate aldolase, class I: fbaB.
D-Glucose 1-phosphate <=> alpha-D-Glucose. D-Glucose 1-phosphate + H2O <=> alpha-D-Glucose + Orthophosphate (R00947, EC 3.1.3.10). Catalysed by glucose-1-phosphatase: agp (G163CM_17100); glucose-1-phosphatase: yihX (G163CM_36160).
alpha-D-Glucose <=> beta-D-Glucose (R01602, EC 5.1.3.3). Catalysed by aldose 1-epimerase: galM (G163CM_20880).
beta-D-Glucose <=> beta-D-Glucose 6-phosphate. ATP + beta-D-Glucose <=> ADP + beta-D-Glucose 6-phosphate (R01600, EC 2.7.1.2). Catalysed by glucokinase: glk (G163CM_02470).
alpha-D-Glucose <=> alpha-D-Glucose 6-phosphate. ATP + alpha-D-Glucose <=> ADP + alpha-D-Glucose 6-phosphate (R01786, EC 2.7.1.2). Catalysed by glucokinase: glk.
D-Glucose 1-phosphate <=> alpha-D-Glucose 6-phosphate (R00959, EC 5.4.2.2). Catalysed by phosphoglucomutase: pgm (G163CM_21540).
Butanal <=> Butanoyl-CoA. Butanal + CoA + NAD+ <=> Butanoyl-CoA + NADH + H+ (R01172, EC 1.2.1.10). Catalysed by acetaldehyde dehydrogenase / alcohol dehydrogenase: adhE; acetaldehyde dehydrogenase: mhpF.
Benzoyl phosphate <=> Benzoate. Benzoyl phosphate + H2O <=> Benzoate + Orthophosphate (R01421, EC 3.6.1.7). Catalysed by acylphosphatase: yccX (G163CM_18270).
D-Glucuronate <=> D-Fructuronate (R01482, EC 5.3.1.12). Catalysed by glucuronate isomerase: uxaC.
Pyridoxine <=> Pyridoxal. Pyridoxine + NADP+ <=> Pyridoxal + NADPH + H+ (R01708, EC 1.1.1.65). Catalysed by pyridoxine 4-dehydrogenase: pdxI (G163CM_13670).
Pyridoxamine <=> Pyridoxal. Pyridoxamine + H2O + Oxygen <=> Pyridoxal + Ammonia + Hydrogen peroxide (R01710, EC 1.4.3.5). Catalysed by pyridoxamine 5'-phosphate oxidase: pdxH (G163CM_10680).
Pyridoxine <=> Pyridoxal. Pyridoxine + Oxygen <=> Pyridoxal + Hydrogen peroxide (R01711, EC 1.4.3.5). Catalysed by pyridoxamine 5'-phosphate oxidase: pdxH.
L-Homoserine <=> O-Phospho-L-homoserine. ATP + L-Homoserine <=> ADP + O-Phospho-L-homoserine (R01771, EC 2.7.1.39). Catalysed by homoserine kinase: thrB (G163CM_29050).
O-Phospho-L-homoserine <=> L-Threonine. O-Phospho-L-homoserine + H2O <=> L-Threonine + Orthophosphate (R01466, EC 4.2.3.1). Catalysed by threonine synthase: thrC (G163CM_29040).
L-Threonine <=> Glycine. L-Threonine <=> Glycine + Acetaldehyde (R00751, EC 4.1.2.48). Catalysed by threonine aldolase: ltaE (G163CM_19230).
L-Homoserine <=> L-Aspartate 4-semialdehyde. L-Homoserine + NAD+ <=> L-Aspartate 4-semialdehyde + NADH + H+ (R01773, EC 1.1.1.3). Catalysed by bifunctional aspartokinase / homoserine dehydrogenase 1: thrA; bifunctional aspartokinase / homoserine dehydrogenase 2: metL.
L-Homoserine <=> L-Aspartate 4-semialdehyde. L-Homoserine + NADP+ <=> L-Aspartate 4-semialdehyde + NADPH + H+ (R01775, EC 1.1.1.3). Catalysed by bifunctional aspartokinase / homoserine dehydrogenase 1: thrA; bifunctional aspartokinase / homoserine dehydrogenase 2: metL.
L-Homoserine <=> O-Succinyl-L-homoserine. Succinyl-CoA + L-Homoserine <=> CoA + O-Succinyl-L-homoserine (R01777, EC 2.3.1.46). Catalysed by homoserine O-succinyltransferase/O-acetyltransferase: metAS (G163CM_33060).
Pectin <=> Pectate. Pectin + n H2O <=> n Methanol + Pectate (R02362, EC 3.1.1.11). Catalysed by pectinesterase: ybhC (G163CM_20730).
Pectate <=> 4-(4-Deoxy-alpha-D-gluc-4-enuronosyl)-D-galacturonate. Pectate <=> 4-(4-Deoxy-alpha-D-gluc-4-enuronosyl)-D-galacturonate + Pectate (R02361, EC 4.2.2.9). Catalysed by pectate disaccharide-lyase: pelX (G163CM_35660).
4-(4-Deoxy-alpha-D-gluc-4-enuronosyl)-D-galacturonate <=> 5-Dehydro-4-deoxy-D-glucuronate. 4-(4-Deoxy-alpha-D-gluc-4-enuronosyl)-D-galacturonate <=> 2 5-Dehydro-4-deoxy-D-glucuronate (R04382, EC 4.2.2.6). Catalysed by oligogalacturonide lyase: ogl_1 (G163CM_44930), ogl_2 (G163CM_44970).
L-Rhamnose <=> L-Rhamnulose (R02437, EC 5.3.1.14). Catalysed by L-rhamnose isomerase: rhaA (G163CM_36450).
L-Rhamnulose <=> L-Rhamnulose 1-phosphate. ATP + L-Rhamnulose <=> ADP + L-Rhamnulose 1-phosphate (R03014, EC 2.7.1.5). Catalysed by rhamnulokinase: rhaB (G163CM_36460).
L-Rhamnulose 1-phosphate <=> (S)-Lactaldehyde + Glycerone phosphate. L-Rhamnulose 1-phosphate <=> Glycerone phosphate + (S)-Lactaldehyde (R02263, EC 4.1.2.19). Catalysed by rhamnulose-1-phosphate aldolase: rhaD (G163CM_36440).
D-Mannonate <=> D-Fructuronate. D-Mannonate + NAD+ <=> D-Fructuronate + NADH + H+ (R02454, EC 1.1.1.57). Catalysed by fructuronate reductase: por_2 (G163CM_12720).
4-Hydroxyphenylacetate <=> 3,4-Dihydroxyphenylacetate. 4-Hydroxyphenylacetate + Oxygen + NADH + H+ <=> 3,4-Dihydroxyphenylacetate + NAD+ + H2O (R02698, EC 1.14.14.9). Catalysed by 4-hydroxyphenylacetate 3-monooxygenase: hpaB (G163CM_29820); flavin reductase (NADH): hpaC (G163CM_29830).
N-Succinyl-LL-2,6-diaminoheptanedioate <=> LL-2,6-Diaminoheptanedioate. N-Succinyl-LL-2,6-diaminoheptanedioate + H2O <=> Succinate + LL-2,6-Diaminoheptanedioate (R02734, EC 3.5.1.18). Catalysed by succinyl-diaminopimelate desuccinylase: dapE (G163CM_01860).
LL-2,6-Diaminoheptanedioate <=> meso-2,6-Diaminoheptanedioate (R02735, EC 5.1.1.7). Catalysed by diaminopimelate epimerase: dapF (G163CM_33960).
meso-2,6-Diaminoheptanedioate <=> L-Lysine. meso-2,6-Diaminoheptanedioate <=> L-Lysine + CO2 (R00451, EC 4.1.1.20). Catalysed by diaminopimelate decarboxylase: lysA (G163CM_45050).
Oxamate + Carbamoyl phosphate <=> Oxalureate. Carbamoyl phosphate + Oxamate <=> Orthophosphate + Oxalureate (R02937, EC 2.1.3.5). Catalysed by oxamate carbamoyltransferase subunit AllF: fdrA_2 (G163CM_44110).
D-Fructose <=> D-Fructose 1-phosphate. Protein N(pi)-phospho-L-histidine + D-Fructose <=> Protein histidine + D-Fructose 1-phosphate (R03232, EC 2.7.1.202). Catalysed by fructose PTS system EIIBC or EIIC component: fruA_1 (G163CM_04470), fruA_2 (G163CM_41750).
2-Carboxy-2,5-dihydro-5-oxofuran-2-acetate <=> 3-Carboxy-cis,cis-muconate (R03307, EC 5.5.1.2). Catalysed by 3-carboxy-cis,cis-muconate cycloisomerase: purB_1 (G163CM_02410), pcaB (G163CM_11140).
2-Carboxy-2,5-dihydro-5-oxofuran-2-acetate <=> 2-Oxo-2,3-dihydrofuran-5-acetate. 2-Carboxy-2,5-dihydro-5-oxofuran-2-acetate <=> 2-Oxo-2,3-dihydrofuran-5-acetate + CO2 (R03470, EC 4.1.1.44). Catalysed by 4-carboxymuconolactone decarboxylase: G163CM_11160, G163CM_34800.
D-Allose 6-phosphate <=> D-Allulose 6-phosphate (R09030, EC 5.3.1.6). Catalysed by ribose 5-phosphate isomerase B: lacB.
Geraniol <=> Geranial. Geraniol + NADP+ <=> Geranial + NADPH + H+ (R03581, EC 1.1.1.183). Catalysed by alcohol/geraniol dehydrogenase (NADP+): ahr.
7-Methyl-3-oxo-6-octenoyl-CoA <=> 5-Methylhex-4-enoyl-CoA + Acetyl-CoA. 7-Methyl-3-oxo-6-octenoyl-CoA + CoA <=> 5-Methylhex-4-enoyl-CoA + Acetyl-CoA (R08091, EC 2.3.1.16). Catalysed by acetyl-CoA acyltransferase: fadI, fadA.
(2E)-5-Methylhexa-2,4-dienoyl-CoA <=> 3-Hydroxy-5-methylhex-4-enoyl-CoA. (2E)-5-Methylhexa-2,4-dienoyl-CoA + H2O <=> 3-Hydroxy-5-methylhex-4-enoyl-CoA (R08093, EC 4.2.1.17). Catalysed by enoyl-CoA hydratase: paaF; 3-hydroxyacyl-CoA dehydrogenase / enoyl-CoA hydratase / 3-hydroxybutyryl-CoA epimerase: fadJ; 3-hydroxyacyl-CoA dehydrogenase / enoyl-CoA hydratase / 3-hydroxybutyryl-CoA epimerase / enoyl-CoA isomerase: fadB.
3-Hydroxy-5-methylhex-4-enoyl-CoA <=> 5-Methyl-3-oxo-4-hexenoyl-CoA. 3-Hydroxy-5-methylhex-4-enoyl-CoA + NAD+ <=> 5-Methyl-3-oxo-4-hexenoyl-CoA + NADH + H+ (R08094, EC 1.1.1.35). Catalysed by 3-hydroxyacyl-CoA dehydrogenase / enoyl-CoA hydratase / 3-hydroxybutyryl-CoA epimerase: fadJ; 3-hydroxyacyl-CoA dehydrogenase / enoyl-CoA hydratase / 3-hydroxybutyryl-CoA epimerase / enoyl-CoA isomerase: fadB.
5-Methyl-3-oxo-4-hexenoyl-CoA <=> 3-Methylcrotonyl-CoA. 5-Methyl-3-oxo-4-hexenoyl-CoA + CoA <=> 3-Methylcrotonyl-CoA + Acetyl-CoA (R08095, EC 2.3.1.16). Catalysed by acetyl-CoA acyltransferase: fadI, fadA.
O-Phospho-L-serine <=> 3-Phosphonooxypyruvate. O-Phospho-L-serine + 2-Oxoglutarate <=> 3-Phosphonooxypyruvate + L-Glutamate (R04173, EC 2.6.1.52). Catalysed by phosphoserine aminotransferase: serC (G163CM_18860).
2,3,4,5-Tetrahydrodipicolinate <=> (2S,4S)-4-Hydroxy-2,3,4,5-tetrahydrodipicolinate. 2,3,4,5-Tetrahydrodipicolinate + NAD+ + H2O <=> (2S,4S)-4-Hydroxy-2,3,4,5-tetrahydrodipicolinate + NADH + H+ (R04198, EC 1.17.1.8). Catalysed by 4-hydroxy-tetrahydrodipicolinate reductase: dapB (G163CM_28730).
2,3,4,5-Tetrahydrodipicolinate <=> (2S,4S)-4-Hydroxy-2,3,4,5-tetrahydrodipicolinate. 2,3,4,5-Tetrahydrodipicolinate + NADP+ + H2O <=> (2S,4S)-4-Hydroxy-2,3,4,5-tetrahydrodipicolinate + NADPH + H+ (R04199, EC 1.17.1.8). Catalysed by 4-hydroxy-tetrahydrodipicolinate reductase: dapB.
3-Chloro-cis,cis-muconate <=> Protoanemonin. 3-Chloro-cis,cis-muconate <=> Protoanemonin + Hydrochloric acid + CO2 (R05390, EC 5.5.1.1). Catalysed by muconate cycloisomerase: catB.
Protoanemonin <=> cis-Acetylacrylate. Protoanemonin + H2O <=> cis-Acetylacrylate (R05510, EC 3.1.1.45). Catalysed by carboxymethylenebutenolidase: clcD (G163CM_33770), G163CM_43120.
2,3,4,5-Tetrahydrodipicolinate <=> N-Succinyl-2-L-amino-6-oxoheptanedioate. Succinyl-CoA + 2,3,4,5-Tetrahydrodipicolinate + H2O <=> CoA + N-Succinyl-2-L-amino-6-oxoheptanedioate (R04365, EC 2.3.1.117). Catalysed by 2,3,4,5-tetrahydropyridine-2,6-dicarboxylate N-succinyltransferase: dapD (G163CM_27330).
N-Succinyl-LL-2,6-diaminoheptanedioate <=> N-Succinyl-2-L-amino-6-oxoheptanedioate. N-Succinyl-LL-2,6-diaminoheptanedioate + 2-Oxoglutarate <=> N-Succinyl-2-L-amino-6-oxoheptanedioate + L-Glutamate (R04475, EC 2.6.1.17). Catalysed by acetylornithine/N-succinyldiaminopimelate aminotransferase: argD (G163CM_39490).
cis-4-Carboxymethylenebut-2-en-4-olide <=> 2-Maleylacetate. cis-4-Carboxymethylenebut-2-en-4-olide + H2O <=> 2-Maleylacetate (R03893, EC 3.1.1.45). Catalysed by carboxymethylenebutenolidase: clcD, G163CM_43120.
4-Methylmuconolactone <=> 3-Methyl-cis,cis-hexadienedioate (R05300, EC 5.5.1.1). Catalysed by muconate cycloisomerase: catB.
trans-3-Chloro-2-propene-1-ol <=> trans-3-Chloroallyl aldehyde. trans-3-Chloro-2-propene-1-ol + NAD+ <=> trans-3-Chloroallyl aldehyde + NADH + H+ (R05233, EC 1.1.1.1). Catalysed by S-(hydroxymethyl)glutathione dehydrogenase / alcohol dehydrogenase: frmA; acetaldehyde dehydrogenase / alcohol dehydrogenase: adhE; alcohol dehydrogenase, propanol-preferring: adhP; alcohol dehydrogenase: adhB_1, adhB_2.
cis-3-Chloro-2-propene-1-ol <=> cis-3-Chloroallyl aldehyde. cis-3-Chloro-2-propene-1-ol + NAD+ <=> cis-3-Chloroallyl aldehyde + NADH + H+ (R05234, EC 1.1.1.1). Catalysed by S-(hydroxymethyl)glutathione dehydrogenase / alcohol dehydrogenase: frmA; acetaldehyde dehydrogenase / alcohol dehydrogenase: adhE; alcohol dehydrogenase, propanol-preferring: adhP; alcohol dehydrogenase: adhB_1, adhB_2.
Phenylacetaldehyde <=> Phenylacetic acid. Phenylacetaldehyde + NAD+ + H2O <=> Phenylacetic acid + NADH + H+ (R02536, EC 1.2.1.39). Catalysed by phenylacetaldehyde dehydrogenase: feaB (G163CM_13890).
Benzoylacetyl-CoA <=> Benzoyl-CoA. Benzoylacetyl-CoA + CoA <=> Benzoyl-CoA + Acetyl-CoA (R05506, EC 2.3.1.16). Catalysed by acetyl-CoA acyltransferase: fadI, fadA.
3-(2,3-Dihydroxyphenyl)propanoate <=> 2-Hydroxy-6-oxonona-2,4-diene-1,9-dioate. 3-(2,3-Dihydroxyphenyl)propanoate + Oxygen <=> 2-Hydroxy-6-oxonona-2,4-diene-1,9-dioate (R04376, EC 1.13.11.16). Catalysed by 2,3-dihydroxyphenylpropionate 1,2-dioxygenase: mhpB.
3-(3-Hydroxyphenyl)propanoic acid <=> 3-(2,3-Dihydroxyphenyl)propanoate. 3-(3-Hydroxyphenyl)propanoic acid + Oxygen + NADH + H+ <=> 3-(2,3-Dihydroxyphenyl)propanoate + H2O + NAD+ (R06786, EC 1.14.13.127). Catalysed by 3-(3-hydroxy-phenyl)propionate hydroxylase: mhpA.
Phenylpropanoate <=> cis-3-(Carboxy-ethyl)-3,5-cyclo-hexadiene-1,2-diol. Phenylpropanoate + Oxygen + NADH + H+ <=> cis-3-(Carboxy-ethyl)-3,5-cyclo-hexadiene-1,2-diol + NAD+ (R06782, EC 1.14.12.19). Catalysed by 3-phenylpropionate/trans-cinnamate dioxygenase ferredoxin reductase component: hcaD, cmtAa; 3-phenylpropionate/trans-cinnamate dioxygenase subunit alpha: hcaE; 3-phenylpropionate/trans-cinnamate dioxygenase subunit beta: hcaF; 3-phenylpropionate/trans-cinnamate dioxygenase ferredoxin component: hcaC.
cis-3-(Carboxy-ethyl)-3,5-cyclo-hexadiene-1,2-diol <=> 3-(2,3-Dihydroxyphenyl)propanoate. cis-3-(Carboxy-ethyl)-3,5-cyclo-hexadiene-1,2-diol + NAD+ <=> 3-(2,3-Dihydroxyphenyl)propanoate + NADH + H+ (R06784, EC 1.3.1.87). Catalysed by 2,3-dihydroxy-2,3-dihydrophenylpropionate dehydrogenase: hcaB.
4-Chlorocatechol <=> 3-Chloro-cis,cis-muconate. 4-Chlorocatechol + Oxygen <=> 3-Chloro-cis,cis-muconate (R04258, EC 1.13.11.1). Catalysed by catechol 1,2-dioxygenase: catA_1, catA_2.
cis-2-Chloro-4-carboxymethylenebut-2-en-1,4-olide <=> 2-Chloromaleylacetate. cis-2-Chloro-4-carboxymethylenebut-2-en-1,4-olide + H2O <=> 2-Chloromaleylacetate (R05511, EC 3.1.1.45). Catalysed by carboxymethylenebutenolidase: clcD, G163CM_43120.
trans-4-Carboxymethylenebut-2-en-4-olide <=> 2-Maleylacetate. trans-4-Carboxymethylenebut-2-en-4-olide + H2O <=> 2-Maleylacetate (R06838, EC 3.1.1.45). Catalysed by carboxymethylenebutenolidase: clcD, G163CM_43120.
Urea-1-carboxylate <=> CO2. Urea-1-carboxylate + H2O <=> 2 CO2 + 2 Ammonia (R00005, EC 3.5.1.54). Catalysed by allophanate hydrolase: atzF (G163CM_08870).
D-Mannonate <=> 2-Dehydro-3-deoxy-D-gluconate. D-Mannonate <=> 2-Dehydro-3-deoxy-D-gluconate + H2O (R05606, EC 4.2.1.8). Catalysed by mannonate dehydratase: uxuA (G163CM_04420); mannonate dehydratase: G163CM_12760.
2,5-Dichloro-carboxymethylenebut-2-en-4-olide <=> 2,5-Dichloro-4-oxohex-2-enedioate. 2,5-Dichloro-carboxymethylenebut-2-en-4-olide + H2O <=> 2,5-Dichloro-4-oxohex-2-enedioate (R06835, EC 3.1.1.45). Catalysed by carboxymethylenebutenolidase: clcD, G163CM_43120.
1-Hydroxymethylnaphthalene <=> 1-Naphthaldehyde. 1-Hydroxymethylnaphthalene + NAD+ <=> 1-Naphthaldehyde + NADH + H+ (R06917, EC 1.1.1.1). Catalysed by S-(hydroxymethyl)glutathione dehydrogenase / alcohol dehydrogenase: frmA; acetaldehyde dehydrogenase / alcohol dehydrogenase: adhE; alcohol dehydrogenase, propanol-preferring: adhP; alcohol dehydrogenase: adhB_1, adhB_2.
(2-Naphthyl)methanol <=> 2-Naphthaldehyde. (2-Naphthyl)methanol + NAD+ <=> 2-Naphthaldehyde + NADH + H+ (R06927, EC 1.1.1.1). Catalysed by S-(hydroxymethyl)glutathione dehydrogenase / alcohol dehydrogenase: frmA; acetaldehyde dehydrogenase / alcohol dehydrogenase: adhE; alcohol dehydrogenase, propanol-preferring: adhP; alcohol dehydrogenase: adhB_1, adhB_2.
2-Phenylacetamide <=> Phenylacetic acid. 2-Phenylacetamide + H2O <=> Phenylacetic acid + Ammonia (R02540, EC 3.5.1.4). Catalysed by amidase: amiD_1.
Benzamide <=> Benzoate. Benzamide + H2O <=> Benzoate + Ammonia (R05590, EC 3.5.1.4). Catalysed by amidase: amiD_1.
Trinitrotoluene <=> 4-Hydroxylamino-2,6-dinitrotoluene. Trinitrotoluene + 2 NADPH + 2 H+ <=> 4-Hydroxylamino-2,6-dinitrotoluene + 2 NADP+ + H2O (R08014, EC 1.-.-.-). Catalysed by nitroreductase: nfsA (G163CM_19440); nitroreductase / dihydropteridine reductase: nfsB (G163CM_22780); N-ethylmaleimide reductase: nemA_1 (G163CM_06700), nemA_2 (G163CM_10550), nemA_3 (G163CM_35000).
2,4-Diamino-6-nitrotoluene <=> 2,4-Diamino-6-hydroxylaminotoluene (R08034, EC 1.12.99.6). Catalysed by hydrogenase large subunit: hybC (G163CM_03350); hydrogenase small subunit: hybO (G163CM_03320).
Trinitrotoluene <=> 4-Hydroxylamino-2,6-dinitrotoluene. Trinitrotoluene + 2 NADH + 2 H+ <=> 4-Hydroxylamino-2,6-dinitrotoluene + 2 NAD+ + H2O (R08017, EC 1.-.-.-). Catalysed by nitroreductase: nfsA; nitroreductase / dihydropteridine reductase: nfsB; N-ethylmaleimide reductase: nemA_1, nemA_2, nemA_3.
Trinitrotoluene <=> 2-Hydroxylamino-4,6-dinitrotoluene. Trinitrotoluene + 2 NADH + 2 H+ <=> 2-Hydroxylamino-4,6-dinitrotoluene + 2 NAD+ + H2O (R08042, EC 1.-.-.-). Catalysed by nitroreductase: nfsA; nitroreductase / dihydropteridine reductase: nfsB; N-ethylmaleimide reductase: nemA_1, nemA_2, nemA_3.
Nerol <=> cis-Citral. Nerol + NADP+ <=> cis-Citral + NADPH + H+ (R08083, EC 1.1.1.183). Catalysed by alcohol/geraniol dehydrogenase (NADP+): ahr.
2-Fluorobenzoate <=> 2-Fluorocyclohexadiene-cis,cis-1,2-diol-1-carboxylate. 2-Fluorobenzoate + NADH + H+ + Oxygen <=> 2-Fluorocyclohexadiene-cis,cis-1,2-diol-1-carboxylate + NAD+ (R08100, EC 1.14.12.10). Catalysed by benzoate/toluate 1,2-dioxygenase subunit alpha: cbdA; benzoate/toluate 1,2-dioxygenase subunit beta: cbdB; benzoate/toluate 1,2-dioxygenase reductase component: benC.
2-Fluorobenzoate <=> 6-Fluorocyclohexadiene-cis,cis-1,2-diol-1-carboxylate. 2-Fluorobenzoate + NADH + H+ + Oxygen <=> 6-Fluorocyclohexadiene-cis,cis-1,2-diol-1-carboxylate + NAD+ (R08101, EC 1.14.12.10). Catalysed by benzoate/toluate 1,2-dioxygenase subunit alpha: cbdA; benzoate/toluate 1,2-dioxygenase subunit beta: cbdB; benzoate/toluate 1,2-dioxygenase reductase component: benC.
3-Fluorocatechol <=> 2-Fluoro-cis,cis-muconate. 3-Fluorocatechol + Oxygen <=> 2-Fluoro-cis,cis-muconate (R08114, EC 1.13.11.1). Catalysed by catechol 1,2-dioxygenase: catA_1, catA_2.
5-Fluoromuconolactone <=> 2-Maleylacetate. 5-Fluoromuconolactone + H2O <=> 2-Maleylacetate + Hydrofluoric acid (R08120, EC 3.1.1.45). Catalysed by carboxymethylenebutenolidase: clcD, G163CM_43120.
4-Fluorocatechol <=> 3-Fluoro-cis,cis-muconate. 4-Fluorocatechol + Oxygen <=> 3-Fluoro-cis,cis-muconate (R08115, EC 1.13.11.1). Catalysed by catechol 1,2-dioxygenase: catA_1, catA_2.
3-Fluoro-cis,cis-muconate <=> 4-Fluoromuconolactone (R08116, EC 5.5.1.1). Catalysed by muconate cycloisomerase: catB.
4-Fluoromuconolactone <=> 2-Maleylacetate. 4-Fluoromuconolactone + H2O <=> 2-Maleylacetate + Hydrofluoric acid (R08121, EC 3.1.1.45). Catalysed by carboxymethylenebutenolidase: clcD, G163CM_43120.
3-Fluorobenzoate <=> 3-Fluorocyclohexadiene-cis,cis-1,2-diol-1-carboxylate. 3-Fluorobenzoate + NADH + Oxygen + H+ <=> 3-Fluorocyclohexadiene-cis,cis-1,2-diol-1-carboxylate + NAD+ (R08108, EC 1.14.12.10). Catalysed by benzoate/toluate 1,2-dioxygenase subunit alpha: cbdA; benzoate/toluate 1,2-dioxygenase subunit beta: cbdB; benzoate/toluate 1,2-dioxygenase reductase component: benC.
3-Fluorocyclohexadiene-cis,cis-1,2-diol-1-carboxylate <=> 3-Fluorocatechol. 3-Fluorocyclohexadiene-cis,cis-1,2-diol-1-carboxylate + NAD+ <=> 3-Fluorocatechol + NADH + CO2 + H+ (R08111, EC 1.3.1.25). Catalysed by dihydroxycyclohexadiene carboxylate dehydrogenase: lvr.
3-Fluorobenzoate <=> 5-Fluorocyclohexadiene-cis,cis-1,2-diol-1-carboxylate. 3-Fluorobenzoate + NADH + H+ + Oxygen <=> 5-Fluorocyclohexadiene-cis,cis-1,2-diol-1-carboxylate + NAD+ (R08109, EC 1.14.12.10). Catalysed by benzoate/toluate 1,2-dioxygenase subunit alpha: cbdA; benzoate/toluate 1,2-dioxygenase subunit beta: cbdB; benzoate/toluate 1,2-dioxygenase reductase component: benC.
5-Fluorocyclohexadiene-cis,cis-1,2-diol-1-carboxylate <=> 4-Fluorocatechol. 5-Fluorocyclohexadiene-cis,cis-1,2-diol-1-carboxylate + NAD+ <=> 4-Fluorocatechol + NADH + CO2 + H+ (R08112, EC 1.3.1.25). Catalysed by dihydroxycyclohexadiene carboxylate dehydrogenase: lvr.
4-Fluorobenzoate <=> 4-Fluorocyclohexadiene-cis,cis-1,2-diol-1-carboxylate. 4-Fluorobenzoate + NADH + H+ + Oxygen <=> 4-Fluorocyclohexadiene-cis,cis-1,2-diol-1-carboxylate + NAD+ (R08110, EC 1.14.12.10). Catalysed by benzoate/toluate 1,2-dioxygenase subunit alpha: cbdA; benzoate/toluate 1,2-dioxygenase subunit beta: cbdB; benzoate/toluate 1,2-dioxygenase reductase component: benC.
4-Fluorocyclohexadiene-cis,cis-1,2-diol-1-carboxylate <=> 4-Fluorocatechol. 4-Fluorocyclohexadiene-cis,cis-1,2-diol-1-carboxylate + NAD+ <=> 4-Fluorocatechol + NADH + CO2 + H+ (R08113, EC 1.3.1.25). Catalysed by dihydroxycyclohexadiene carboxylate dehydrogenase: lvr.
L-Fucose <=> L-Fucono-1,5-lactone. L-Fucose + NAD+ <=> L-Fucono-1,5-lactone + NADH + H+ (R08926, EC 1.1.1.122). Catalysed by D-threo-aldose 1-dehydrogenase: pld1 (G163CM_38400).
Tetrachlorocatechol <=> Tetrachloro-cis,cis-muconate. Tetrachlorocatechol + Oxygen <=> Tetrachloro-cis,cis-muconate (R09134, EC 1.13.11.1). Catalysed by catechol 1,2-dioxygenase: catA_1, catA_2.
2,3,5-Trichlorodienelactone <=> 2,3,5-Trichloromaleylacetate. 2,3,5-Trichlorodienelactone + H2O <=> 2,3,5-Trichloromaleylacetate (R09136, EC 3.1.1.45). Catalysed by carboxymethylenebutenolidase: clcD, G163CM_43120.
3-Chloro-2-methyldienelactone <=> 3-Chloro-2-methylmaleylacetate. 3-Chloro-2-methyldienelactone + H2O <=> 3-Chloro-2-methylmaleylacetate (R09220, EC 3.1.1.45). Catalysed by carboxymethylenebutenolidase: clcD, G163CM_43120.
2-Chloro-5-methyl-cis-dienelactone <=> 2-Chloro-5-methylmaleylacetate. 2-Chloro-5-methyl-cis-dienelactone + H2O <=> 2-Chloro-5-methylmaleylacetate (R09222, EC 3.1.1.45). Catalysed by carboxymethylenebutenolidase: clcD, G163CM_43120.
Gallate <=> 1,2,3-Trihydroxybenzene. Gallate <=> 1,2,3-Trihydroxybenzene + CO2 (R03247, EC 4.1.1.59). Catalysed by gallate decarboxylase subunit C: lpdC_1 (G163CM_20760), lpdC_2 (G163CM_44490).
Ethanol <=> Acetaldehyde. Ethanol + Ubiquinone <=> Acetaldehyde + Ubiquinol (R09479, EC 1.1.5.5). Catalysed by alcohol dehydrogenase (quinone), cytochrome c subunit: G163CM_18130.
Methanesulfonic acid <=> Sulfite. Methanesulfonic acid + Reduced FMN + Oxygen <=> FMN + Sulfite + H2O + Formaldehyde (R10206, EC 1.14.14.34, 1.14.14.5). Catalysed by FMN reductase: ssuE (G163CM_18590); alkanesulfonate monooxygenase: msuD (G163CM_15560).
3,24-Dioxocholest-4-en-26-oyl-CoA <=> 3-Oxochol-4-en-24-oyl-CoA. 3,24-Dioxocholest-4-en-26-oyl-CoA + CoA <=> 3-Oxochol-4-en-24-oyl-CoA + Propanoyl-CoA (R13467, EC 2.3.1.16). Catalysed by acetyl-CoA acyltransferase: fadI, fadA.
3,22-Dioxochol-4-en-24-oyl-CoA <=> 3-Oxopregnene-20-carboxyl-CoA. 3,22-Dioxochol-4-en-24-oyl-CoA + CoA <=> 3-Oxopregnene-20-carboxyl-CoA + Acetyl-CoA (R13471, EC 2.3.1.16). Catalysed by acetyl-CoA acyltransferase: fadI, fadA.
3-[(3aS,4S,5R,7aS)-5-Hydroxy-7a-methyl-1-oxooctahydro-1H-inden-4-yl]-3-oxopropanoyl-CoA <=> (3aS,4S,5R,7aS)-5-Hydroxy-7a-methyl-1-oxooctahydro-1H-indene-4-carboxyl-CoA + Acetyl-CoA. 3-[(3aS,4S,5R,7aS)-5-Hydroxy-7a-methyl-1-oxooctahydro-1H-inden-4-yl]-3-oxopropanoyl-CoA + CoA <=> (3aS,4S,5R,7aS)-5-Hydroxy-7a-methyl-1-oxooctahydro-1H-indene-4-carboxyl-CoA + Acetyl-CoA (R13479, EC 2.3.1.16). Catalysed by acetyl-CoA acyltransferase: fadI, fadA.
9-Carboxy-6-methyl-3,7-dioxononanoyl-CoA <=> 7-Carboxy-4-methyl-5-oxoheptanoyl-CoA. 9-Carboxy-6-methyl-3,7-dioxononanoyl-CoA + CoA <=> 7-Carboxy-4-methyl-5-oxoheptanoyl-CoA + Acetyl-CoA (R13483, EC 2.3.1.16). Catalysed by acetyl-CoA acyltransferase: fadI, fadA.
Guanidine <=> Carboxyguanidine. ATP + Guanidine + HCO3- <=> ADP + Orthophosphate + Carboxyguanidine (R13626, EC 6.3.4.26). Catalysed by urea/guanidine carboxylase: carB_1 (G163CM_08880), carB_2 (G163CM_17320).
Carboxyguanidine <=> Urea-1-carboxylate. Carboxyguanidine + H2O <=> Urea-1-carboxylate + Ammonia (R13628, EC 3.5.1.140). Catalysed by carboxyguanidine deiminase: G163CM_17350.

## Other genes on the map
kduI (G163CM_44940): 4-deoxy-L-threo-5-hexosulose-uronate ketol-isomerase [K01815; EC 5.3.1.17]
fdx (G163CM_01360): ferredoxin, 2Fe-2S [K04755]
G163CM_45020: hypothetical protein [K26933; EC 4.2.99.25]
nqrF_1 (G163CM_04230): Na(+)-translocating NADH-quinone reductase subunit F [K27672; EC 1.14.15.40]

## Modules complete in this genome
Pentose phosphate pathway (Pentose phosphate cycle) (M00004)
Pentose phosphate pathway, oxidative phase, glucose-6P => ribulose-5P (M00006)
Pentose phosphate pathway, non-oxidative phase, fructose-6P => ribose-5P (M00007)
Entner-Doudoroff pathway, glucose-6P => glyceraldehyde-3P + pyruvate (M00008)
Assimilatory sulfate reduction, sulfate => H2S (M00176)
Homoprotocatechuate degradation, homoprotocatechuate => 2-oxohept-3-enedioate (M00533)
Trans-cinnamate degradation, trans-cinnamate => acetyl-CoA (M00545)
Ascorbate degradation, ascorbate => D-xylulose-5P (M00550)
Assimilatory nitrate reduction, nitrate => ammonia (M00531)
Dissimilatory nitrate reduction, nitrate => ammonia (M00530)
Benzoate degradation, benzoate => catechol / methylbenzoate => methylcatechol (M00551)
Catechol ortho-cleavage, catechol => 3-oxoadipate (M00568)
Galacturonate degradation, bacteria, galacturonate => pyruvate + glyceraldehyde-3P (M00631)
Phosphate acetyltransferase-acetate kinase pathway, acetyl-CoA => acetate (M00579)
CAM (Crassulacean acid metabolism), dark (M00168)
Phenylacetate degradation, phenylaxetate => acetyl-CoA/succinyl-CoA (M00878)
Lysine degradation, bacteria, L-lysine => succinate (M00956)
Methylcitrate cycle (M00982)

## Related pathways
Glycolysis / Gluconeogenesis; Citrate cycle (TCA cycle); Pentose phosphate pathway; Fructose and mannose metabolism; Ascorbate and aldarate metabolism; Purine metabolism; Glycine, serine and threonine metabolism; Lysine biosynthesis; Lysine degradation; Tyrosine metabolism; Phenylalanine metabolism; Chlorocyclohexane and chlorobenzene degradation; Benzoate degradation; Fluorobenzoate degradation; Phosphonate and phosphinate metabolism; Inositol phosphate metabolism; Pyruvate metabolism; Dioxin degradation; Xylene degradation; Toluene degradation; Chloroalkane and chloroalkene degradation; Naphthalene degradation; Aminobenzoate degradation; Glyoxylate and dicarboxylate metabolism; Nitrotoluene degradation; Styrene degradation; Methane metabolism; Carbon fixation by Calvin cycle; Other carbon fixation pathways; Vitamin B6 metabolism; Nicotinate and nicotinamide metabolism; Atrazine degradation; Pinene, camphor and geraniol degradation; Nitrogen metabolism; Sulfur metabolism; Caprolactam degradation
